Cardiolipin Biosynthesis CL(12:0/13:0/i-15:0/i-22:0) (SMP0189821)

Organism: Homo sapiens
Category: Metabolite Pathway / Metabolic

Summary
Cardiolipin (CL) is an important component of the inner mitochondrial membrane where it constitutes about 20% of the total lipid composition. It is essential for the optimal function of numerous enzymes that are involved in mitochondrial energy metabolism (Wikipedia). Cardiolipin biosynthesis occurs mainly in the mitochondria, but there also exists an alternative synthesis route for CDP-diacylglycerol that takes place in the endoplasmic reticulum. This second route may supplement this pathway. All membrane-localized enzymes are coloured dark green in the image. First, dihydroxyacetone phosphate (or glycerone phosphate) from glycolysis is used by the cytosolic enzyme glycerol-3-phosphate dehydrogenase [NAD(+)] to synthesize sn-glycerol 3-phosphate. Second, the mitochondrial outer membrane enzyme glycerol-3-phosphate acyltransferase esterifies an acyl-group to the sn-1 position of sn-glycerol 3-phosphate to form 1-acyl-sn-glycerol 3-phosphate (lysophosphatidic acid or LPA). Third, the enzyme 1-acyl-sn-glycerol-3-phosphate acyltransferase converts LPA into phosphatidic acid (PA or 1,2-diacyl-sn-glycerol 3-phosphate) by esterifying an acyl-group to the sn-2 position of the glycerol backbone. PA is then transferred to the inner mitochondrial membrane to continue cardiolipin synthesis. Fourth, magnesium-dependent phosphatidate cytidylyltransferase catalyzes the conversion of PA into CDP-diacylglycerol. Fifth, CDP-diacylglycerol--glycerol-3-phosphate 3-phosphatidyltransferase synthesizes phosphatidylglycerophosphate (PGP). Sixth, phosphatidylglycerophosphatase and protein-tyrosine phosphatase dephosphorylates PGP to form phosphatidylglycerol (PG). Last, cardiolipin synthase catalyzes the synthesis of cardiolipin by transferring a phosphatidyl group from a second CDP-diacylglycerol to PG. It requires a divalent metal cation cofactor.

Reactions among these elements
1. Dihydroxyacetone phosphate + NADH => Glycerol 3-phosphate + NAD; catalyst: Glycerol-3-phosphate dehydrogenase [NAD(+)], cytoplasmic (GPD1)
2. Lauroyl-CoA + Glycerol 3-phosphate => Coenzyme A + LysoPA(12:0/0:0); catalyst: Glycerol-3-phosphate acyltransferase (GPAM), glycerol-3-phosphate acyltransferase

Proteins
Glycerol-3-phosphate dehydrogenase [NAD(+)], cytoplasmic (GPD1, P21695); 1-Acyl-sn-glycerol-3-phosphate acyltransferase epsilon (AGPAT5, Q9NUQ2); Phosphatidate cytidylyltransferase 2 (CDS2, O95674); CDP-diacylglycerol--glycerol-3-phosphate 3-phosphatidyltransferase, mitochondrial (PGS1, Q32NB8); Phosphatidylglycerophosphatase and protein-tyrosine phosphatase 1 (PTPMT1, Q8WUK0); Cardiolipin synthase (CRLS1, Q9UJA2); Glycerol-3-phosphate acyltransferase

Genes in the diagram
GPAM

Metabolites
CDP-DG(i-15:0/i-22:0); Coenzyme A; Cytidine monophosphate; Cytidine triphosphate; Dihydroxyacetone phosphate; Glycerol 3-phosphate; Hydrogen Ion; Lauroyl-CoA; LysoPA(12:0/0:0); NAD; NADH; PG(16:0/16:0); Phosphate; Pyrophosphate; Tridecanoyl-CoA; Water

References
PMID 16678169, PMID 21173190, PMID 22409430, PMID 16460752, PMID 24549054, PMID 7772607, PMID 14702039, PMID 17974005